One subsystem of AGORA2 Lactobacillus rhamnosus ATCC 21052, a genome-scale metabolic model of Lactobacillus rhamnosus ATCC 21052, version 2.01: 8 reactions and 10 genes.
Reactions are grouped by the subsystem they have in other AGORA2 strains.

- L-alanine <-> D-alanine in the cytoplasm. Alanine Racemase (EC 5.1.1.1), encoded by 1002365.5.885.peg.
- 2 D-alanine + ATP -> ADP + D-Alanyl-D-alanine + H+ + phosphate in the cytoplasm. D-alanine--D-alanine ligase (EC 6.3.2.4), no gene assigned.
- N-acetyl-L-aspartate(2-) + H2O -> Acetate + L-aspartate in the cytoplasm. N-Acetyl-L-Aspartate Amidohydrolase (EC 3.5.1.15), encoded by HMPREF0541_RS04870.
- L-aspartate + ATP + L-citrulline -> AMP + N(omega)-(L-Arginino)succinate + H+ + Diphosphate in the cytoplasm. Argininosuccinate Synthase (EC 6.3.4.5), encoded by 1002365.5.1719_23.peg.
- N(omega)-(L-Arginino)succinate <-> L-arginine + Fumarate in the cytoplasm. Argininosuccinate Lyase (EC 4.3.2.1), encoded by 1002365.5.1193_25.peg or 1002365.5.1718_26.peg.
- L-aspartate + ATP + L-glutamine + H2O -> AMP + L-asparagine + L-glutamate + H+ + Diphosphate in the cytoplasm. Asparagine Synthase (Glutamine-Hydrolysing) (EC 6.3.5.4), encoded by 1002365.5.2477_11.peg.
- L-asparagine + H2O -> L-aspartate + Ammonium in the cytoplasm. L-Asparagine Amidohydrolase / Cyanoamino Acid Metabolism / Nitrogen Metabolism Ec:3.5.1.1 Ec:3.5.1.38, encoded by 1002365.5.22_15.peg.
- 2-Oxoglutarate + L-aspartate <-> L-glutamate + Oxaloacetate in the cytoplasm. Aspartate Transaminase (EC 2.6.1.1), encoded by 1002365.5.2734.peg or 1002365.5.442.peg or 1002365.5.617.peg.

Subsystem: Alanine and aspartate metabolism